Pathway: Integrated stress response (ISR) signaling pathway - Bordetella holmesii 44057
KEGG pathway bhm04156
Organism: Bordetella holmesii 44057 (Prokaryotes > Bacteria > Betaproteobacteria > Bordetella)
Derived from the reference map by orthology, which does not show that the pathway is active here.
Only part of this genome's gene assignments is listed here.
Class: Cellular Processes > Cell growth and death

## Genes
dnaK (D558_0226): molecular chaperone DnaK [K04043]
groL (D558_0371): chaperonin GroEL [K04077; EC 5.6.1.7]
D558_0617: molecular chaperone HtpG [K04079]
D558_0662: chaC-like family protein [K07232; EC 4.3.2.7]
